Organism: Bos taurus
Category: Metabolic

Description:
A triglyceride (TG, triacylglycerol, TAG, or triacylglyceride) is an ester derived from glycerol and three fatty acids. Triglycerides are the main constituents of body fat in humans and other animals, as well as vegetable fat. They are also present in the blood to enable the bidirectional transference of adipose fat and blood glucose from the liver, and are a major component of human skin oils (Wikipedia). De novo biosynthesis of triglycerides is also known as the phosphatidic acid pathway, and it is mainly associated with the liver and adipose tissue. All membrane-localized enzymes are coloured dark green in the image. First, dihydroxyacetone phosphate (or glycerone phosphate) from glycolysis is used by the cytosolic enzyme glycerol-3-phosphate dehydrogenase [NAD(+)] to synthesize sn-glycerol 3-phosphate. Second, the mitochondrial outer membrane enzyme glycerol-3-phosphate acyltransferase esterifies an acyl-group to the sn-1 position of sn-glycerol 3-phosphate to form 1-acyl-sn-glycerol 3-phosphate (lysophosphatidic acid or LPA). The next three steps are localized to the endoplasmic reticulum membrane. The enzyme 1-acyl-sn-glycerol-3-phosphate acyltransferase converts LPA into phosphatidic acid (1,2-diacyl-sn-glycerol 3-phosphate) by esterifying an acyl-group to the sn-2 position of the glycerol backbone. Next, magnesium-dependent phosphatidate phosphatase catalyzes the conversion of phosphatidic acid into diacylglycerol. Last, the enzyme diacylglycerol O-acyltransferase synthesizes triacylglycerol from diacylglycerol and a fatty acyl-CoA.

Steps:
1. NADH + Dihydroxyacetone phosphate + Hydrogen Ion => NAD + Glycerol 3-phosphate; catalysed by Glycerol-3-phosphate dehydrogenase [NAD(+)], cytoplasmic (GPD1)
2. Eicosanoyl-CoA + Glycerol 3-phosphate => Coenzyme A + LPA(20:0/0:0); catalysed by Dihydroxyacetone phosphate acyltransferase (GNPAT)
3. Transport: LPA(20:0/0:0) [Mitochondrial Outer Membrane] => LPA(20:0/0:0) [Endoplasmic Reticulum Membrane]
4. LPA(20:0/0:0) + Isotetradecanoyl-CoA => Coenzyme A + PA(20:0/i-14:0); catalysed by 1-acyl-sn-glycerol-3-phosphate acyltransferase alpha (AGPAT1)
5. Water + PA(20:0/i-14:0) => DG(20:0/i-14:0/0:0) + Phosphate; catalysed by Lipin 1 (LPIN1)
6. DG(20:0/i-14:0/0:0) + Isodocosanoyl-CoA => Coenzyme A + TG(20:0/i-14:0/i-22:0); catalysed by Diacylglycerol O-acyltransferase 1 (DGAT1)

Linked pathways:
Glycolysis via Dihydroxyacetone phosphate

Proteins:
Glycerol-3-phosphate dehydrogenase [NAD(+)], cytoplasmic (GPD1, Q5EA88); Dihydroxyacetone phosphate acyltransferase (GNPAT, A4IF87); Lipin 1 (LPIN1, E1BPE8); Diacylglycerol O-acyltransferase 1 (DGAT1, Q8MK44); 1-acyl-sn-glycerol-3-phosphate acyltransferase alpha (AGPAT1, Q95JH2)

Metabolites:
Coenzyme A; DG(20:0/i-14:0/0:0); Dihydroxyacetone phosphate; Eicosanoyl-CoA; Glycerol 3-phosphate; Hydrogen Ion; Isodocosanoyl-CoA; Isotetradecanoyl-CoA; LPA(20:0/0:0); NAD; NADH; PA(20:0/i-14:0); Phosphate; TG(20:0/i-14:0/i-22:0); Water

Pathway: De Novo Triacylglycerol Biosynthesis TG(20:0/i-14:0/i-22:0) (SMP0109389, PW110432)